C_scindens_ATCC35704 (cumbof/muODE): (5Z)-dodecenoate biosynthesis I
Organism: an organism or community that the file does not name
75 reactions and 5 genes.

reaction | equation | compartment | EC | gene rule | PMID
rxn05324_c0: Dodecanoyl-[acyl-carrier protein]:malonyl-CoA C-acyltransferase(decarboxylating, oxoacyl- and enoyl-reducing) | H+ + NADH + (2E)-Dodecenoyl-[acp] → NAD + Dodecanoyl-ACP | cytosol | 1.3.1.9 | CP036170_1_1381 or CP036170_1_591 | -
rxn05345_c0: dodecanoyl-[acyl-carrier-protein]:malonyl-[acyl-carrier-protein] C-acyltransferase (decarboxylating) | H+ + Dodecanoyl-ACP + Malonyl-acyl-carrierprotein- → CO2 + 3-oxotetradecanoyl-acp + ACP | cytosol | 2.3.1.179, 2.3.1.41 | CP036170_1_1381 or CP036170_1_588 or CP036170_1_589 or CP036170_1_593 | -
rxn05342_c0: (3R)-3-Hydroxytetradecanoyl-[acyl-carrier-protein]:NADP+ oxidoreductase | NADP + HMA ⇌ H+ + NADPH + 3-oxotetradecanoyl-acp | cytosol | 1.1.1.100 | CP036170_1_1381 or CP036170_1_589 | -
rxn05329_c0: (3R)-3-Hydroxybutanoyl-[acyl-carrier-protein] hydro-lyase | (R)-3-Hydroxybutanoyl-[acyl-carrier protein] → H2O + But-2-enoyl-[acyl-carrier protein] | cytosol | 4.2.1.59 | - | -
rxn05322_c0: Butyryl-[acyl-carrier protein]:malonyl-CoA C-acyltransferase(decarboxylating, oxoacyl- and enoyl-reducing) | H+ + NADH + But-2-enoyl-[acyl-carrier protein] → NAD + Butyryl-ACP | cytosol | 1.3.1.9 | CP036170_1_1381 or CP036170_1_591 | -
rxn05346_c0: butyryl-[acyl-carrier protein]:malonyl-[acyl-carrier-protein] C-acyltransferase (decarboxylating) | H+ + Butyryl-ACP + Malonyl-acyl-carrierprotein- → CO2 + 3-Oxohexanoyl-[acp] + ACP | cytosol | 2.3.1.179, 2.3.1.41 | CP036170_1_1381 or CP036170_1_588 or CP036170_1_589 or CP036170_1_593 | -
rxn05337_c0: (3R)-3-Hydroxyhexanoyl-[acyl-carrier-protein]:NADP+ oxidoreductase | NADP + D-3-Hydroxyhexanoyl-[acp] ⇌ H+ + NADPH + 3-Oxohexanoyl-[acp] | cytosol | 1.1.1.100 | CP036170_1_1381 or CP036170_1_589 | -
rxn07981_c0: 3-hydroxyacyl-[acyl-carrier-protein] dehydratase (n-C4:0) | (R)-3-Hydroxyacyl-[acyl-carrier protein] ⇌ H2O + But-2-enoyl-[acyl-carrier protein] | cytosol | 4.2.1.59 | - | -
rxn05330_c0: (3R)-3-Hydroxybutanoyl-[acyl-carrier-protein] hydro-lyase | D-3-Hydroxyhexanoyl-[acp] ⇌ H2O + (2E)-Hexenoyl-[acp] | cytosol | 2.3.1.85, 2.3.1.86 | CP036170_1_1381 or CP036170_1_589 | -
rxn05326_c0: Hexanoyl-[acyl-carrier protein]:malonyl-CoA C-acyltransferase(decarboxylating, oxoacyl- and enoyl-reducing) | H+ + NADH + (2E)-Hexenoyl-[acp] → NAD + Hexanoyl-ACP | cytosol | 1.3.1.9 | CP036170_1_1381 or CP036170_1_591 | -
rxn05350_c0: hexanoyl-[acyl-carrier protein]:malonyl-[acyl-carrier-protein] C-acyltransferase (decarboxylating) | H+ + Hexanoyl-ACP + Malonyl-acyl-carrierprotein- → CO2 + 3-oxooctanoyl-acp + ACP | cytosol | 2.3.1.179, 2.3.1.41 | CP036170_1_1381 or CP036170_1_588 or CP036170_1_589 or CP036170_1_593 | -
rxn05341_c0: (3R)-3-Hydroxyoctanoyl-[acyl-carrier-protein]:NADP+ oxidoreductase | NADP + (R)-3-Hydroxyoctanoyl-[acyl-carrier protein] ⇌ H+ + NADPH + 3-oxooctanoyl-acp | cytosol | 1.1.1.100 | CP036170_1_1381 or CP036170_1_589 | -
rxn05332_c0: (3R)-3-Hydroxypalmitoyl-[acyl-carrier-protein] hydro-lyase | R-3-hydroxypalmitoyl-acyl-carrierprotein- ⇌ H2O + (2E)-Hexadecenoyl-[acp] | cytosol | 2.3.1.85, 2.3.1.86 | CP036170_1_1381 or CP036170_1_589 | -
rxn05328_c0: Hexadecanoyl-[acyl-carrier protein]:malonyl-CoA C-acyltransferase(decarboxylating, oxoacyl- and enoyl-reducing) | H+ + NADH + (2E)-Hexadecenoyl-[acp] → NAD + hexadecanoyl-acp | cytosol | 1.3.1.9 | CP036170_1_1381 or CP036170_1_591 | -
rxn08392_c0: trans hexadecenoyl-[acp] reductase | H+ + NADH + (2E)-Hexadecenoyl-[acp] → NAD + Palmitoyl-ACP | cytosol | 1.3.1.9 | CP036170_1_591 | -
rxn08001_c0: 3-oxoacyl-[acyl-carrier-protein] synthase (n-C18:0) | H+ + Malonyl-acyl-carrierprotein- + Palmitoyl-ACP → CO2 + ACP + 3-Oxooctadecanoyl-[acyl-carrier protein] | cytosol | 2.3.1.179, 2.3.1.41 | CP036170_1_588 | -
rxn07992_c0: 3-oxoacyl-[acyl-carrier-protein] reductase (n-C18:0) | H+ + NADPH + 3-Oxooctadecanoyl-[acyl-carrier protein] ⇌ NADP + R-3-Hydroxyoctadecanoyl-acyl-carrierprotein- | cytosol | 1.1.1.100 | CP036170_1_589 | -
rxn07979_c0: 3-hydroxyacyl-[acyl-carrier-protein] dehydratase (n-C18:0) | R-3-Hydroxyoctadecanoyl-acyl-carrierprotein- → H2O + trans-octadec-2-enoyl-[acyl-carrier protein] | cytosol | 4.2.1.59 | - | -
rxn05334_c0: (3R)-3-Hydroxybutanoyl-[acyl-carrier-protein] hydro-lyase | (R)-3-Hydroxyoctanoyl-[acyl-carrier protein] → H2O + (2E)-Octenoyl-[acp] | cytosol | 2.3.1.85, 2.3.1.86 | CP036170_1_1381 or CP036170_1_589 | -
rxn05325_c0: Octanoyl-[acyl-carrier protein]:malonyl-CoA C-acyltransferase(decarboxylating, oxoacyl- and enoyl-reducing) | H+ + NADH + (2E)-Octenoyl-[acp] → NAD + Octanoyl-ACP | cytosol | 1.3.1.9 | CP036170_1_1381 or CP036170_1_591 | -
rxn05343_c0: Octanoyl-[acyl-carrier protein]:malonyl-[acyl-carrier-protein] C-acyltransferase (decarboxylating) | H+ + Octanoyl-ACP + Malonyl-acyl-carrierprotein- → CO2 + 3-oxodecanoyl-acp + ACP | cytosol | 2.3.1.179, 2.3.1.41 | CP036170_1_1381 or CP036170_1_588 or CP036170_1_589 or CP036170_1_593 | -
rxn05338_c0: (3R)-3-Hydroxydecanoyl-[acyl-carrier-protein]:NADP+ oxidoreductase | H+ + NADPH + 3-oxodecanoyl-acp → NADP + (R)-3-Hydroxydecanoyl-[acyl-carrier protein] | cytosol | 1.1.1.100 | CP036170_1_1381 or CP036170_1_589 | -
rxn05333_c0: (3R)-3-Hydroxybutanoyl-[acyl-carrier-protein] hydro-lyase | (R)-3-Hydroxydecanoyl-[acyl-carrier protein] ⇌ H2O + (2E)-Decenoyl-[acp] | cytosol | 2.3.1.85, 2.3.1.86 | CP036170_1_1381 or CP036170_1_589 | -
rxn05327_c0: Decanoyl-[acyl-carrier protein]:malonyl-CoA C-acyltransferase(decarboxylating, oxoacyl- and enoyl-reducing) | H+ + NADH + (2E)-Decenoyl-[acp] → NAD + Decanoyl-ACP | cytosol | 1.3.1.9 | CP036170_1_1381 or CP036170_1_591 | -
rxn05348_c0: Decanoyl-[acyl-carrier protein]:malonyl-[acyl-carrier-protein] C-acyltransferase (decarboxylating) | H+ + Decanoyl-ACP + Malonyl-acyl-carrierprotein- → CO2 + 3-oxododecanoyl-acp + ACP | cytosol | 2.3.1.179, 2.3.1.41 | CP036170_1_1381 or CP036170_1_588 or CP036170_1_589 or CP036170_1_593 | -
rxn05340_c0: (3R)-3-Hydroxydodecanoyl-[acyl-carrier-protein]:NADP+ oxidoreductase | NADP + D-3-Hydroxydodecanoyl-[acp] ⇌ H+ + NADPH + 3-oxododecanoyl-acp | cytosol | 1.1.1.100 | CP036170_1_1381 or CP036170_1_589 | -
rxn05335_c0: (3R)-3-Hydroxypalmitoyl-[acyl-carrier-protein] hydro-lyase | HMA ⇌ H2O + (2E)-Tetradecenoyl-[acp] | cytosol | 2.3.1.85, 2.3.1.86 | CP036170_1_1381 or CP036170_1_589 | -
rxn05323_c0: Tetradecanoyl-[acyl-carrier protein]:malonyl-CoA C-acyltransferase(decarboxylating, oxoacyl- and enoyl-reducing) | H+ + NADH + (2E)-Tetradecenoyl-[acp] → NAD + Myristoyl-ACP | cytosol | 1.3.1.9 | CP036170_1_1381 or CP036170_1_591 | -
rxn05344_c0: Tetradecanoyl-[acyl-carrier protein]:malonyl-[acyl-carrier-protein] C-acyltransferase (decarboxylating) | H+ + Myristoyl-ACP + Malonyl-acyl-carrierprotein- → CO2 + 3-oxohexadecanoyl-acp + ACP | cytosol | 2.3.1.179, 2.3.1.41 | CP036170_1_1381 or CP036170_1_588 or CP036170_1_589 or CP036170_1_593 | -
rxn05336_c0: (3R)-3-Hydroxypalmitoyl-[acyl-carrier-protein]:NADP+ oxidoreductase | NADP + R-3-hydroxypalmitoyl-acyl-carrierprotein- ⇌ H+ + NADPH + 3-oxohexadecanoyl-acp | cytosol | 1.1.1.100 | CP036170_1_1381 or CP036170_1_589 | -
rxn05339_c0: (3R)-3-Hydroxybutanoyl-[acyl-carrier protein]:NADP+ oxidoreductase | NADP + (R)-3-Hydroxybutanoyl-[acyl-carrier protein] ⇌ H+ + NADPH + Acetoacetyl-ACP | cytosol | 1.1.1.100 | CP036170_1_1381 or CP036170_1_589 | -
rxn05347_c0: Acyl-[acyl-carrier-protein]:malonyl-[acyl-carrier-protein] C-acyltransferase (decarboxylating) | H+ + Malonyl-acyl-carrierprotein- + Acetyl-ACP → CO2 + Acetoacetyl-ACP + ACP | cytosol | 2.3.1.179, 2.3.1.41 | CP036170_1_1381 or CP036170_1_588 or CP036170_1_589 or CP036170_1_593 | -
rxn05360_c0: 4-methyl-3-oxo-hexanoyl-ACP:NADP+ oxidoreductase | H+ + NADPH + 4-methyl-3-oxo-hexanoyl-ACP ⇌ NADP + 4-methyl-3-hydroxy-hexanoyl-ACP | cytosol | 1.1.1.100 | CP036170_1_589 | -
rxn05364_c0: 6-methyl-3-oxo-octanoyl-ACP:NADP+ oxidoreductase | H+ + NADPH + 6-methyl-3-oxo-octanoyl-ACP ⇌ NADP + 6-methyl-3-hydroxy-octanoyl-ACP | cytosol | 1.1.1.100 | CP036170_1_589 | -
rxn05368_c0: 8-methyl-3-oxo-decanoyl-ACP:NADP+ oxidoreductase | H+ + NADPH + 8-methyl-3-oxo-decanoyl-ACP ⇌ NADP + 8-methyl-3-hydroxy-decanoyl-ACP | cytosol | 1.1.1.100 | CP036170_1_589 | -
rxn05372_c0: 10-methyl-3-oxo-dodecanoyl-ACP:NADP+ oxidoreductase | H+ + NADPH + 10-methyl-3-oxo-dodecanoyl-ACP ⇌ NADP + 10-methyl-3-hydroxy-dodecanoyl-ACP | cytosol | 1.1.1.100 | CP036170_1_589 | -
rxn05376_c0: 12-methyl-3-oxo-tetra-decanoyl-ACP:NADP+ oxidoreductase | H+ + NADPH + 12-methyl-3-oxo-tetra-decanoyl-ACP ⇌ NADP + 12-methyl-3-hydroxy-tetra-decanoyl-ACP | cytosol | 1.1.1.100 | CP036170_1_589 | -
rxn05380_c0: 14-methyl-3-oxo-hexa-decanoyl-ACP:NADP+ oxidoreductase | H+ + NADPH + 14-methyl-3-oxo-hexa-decanoyl-ACP ⇌ NADP + 14-methyl-3-hydroxy-hexa-decanoyl-ACP | cytosol | 1.1.1.100 | CP036170_1_589 | -
rxn05385_c0: 5-methyl-3-oxo-hexanoyl-ACP:NADP+ oxidoreductase | H+ + NADPH + 5-methyl-3-oxo-hexanoyl-ACP ⇌ NADP + 5-methyl-3-hydroxy-hexanoyl-ACP | cytosol | 1.1.1.100 | CP036170_1_589 | -
rxn05389_c0: 7-methyl-3-oxo-octanoyl-ACP:NADP+ oxidoreductase | H+ + NADPH + 7-methyl-3-oxo-octanoyl-ACP ⇌ NADP + 7-methyl-3-hydroxy-octanoyl-ACP | cytosol | 1.1.1.100 | CP036170_1_589 | -
rxn05393_c0: 9-methyl-3-oxo-decanoyl-ACP:NADP+ oxidoreductase | H+ + NADPH + 9-methyl-3-oxo-decanoyl-ACP ⇌ NADP + 9-methyl-3-hydroxy-decanoyl-ACP | cytosol | 1.1.1.100 | CP036170_1_589 | -
rxn05397_c0: 11-methyl-3-oxo-dodecanoyl-ACP:NADP+ oxidoreductase | H+ + NADPH + 11-methyl-3-oxo-dodecanoyl-ACP ⇌ NADP + 11-methyl-3-hydroxy-dodecanoyl-ACP | cytosol | 1.1.1.100 | CP036170_1_589 | -
rxn05401_c0: 13-methyl-3-oxo-tetra-decanoyl-ACP:NADP+ oxidoreductase | H+ + NADPH + 13-methyl-3-oxo-tetra-decanoyl-ACP ⇌ NADP + 13-methyl-3-hydroxy-tetra-decanoyl-ACP | cytosol | 1.1.1.100 | CP036170_1_589 | -
rxn05405_c0: 15-methyl-3-oxo-hexa-decanoyl-ACP:NADP+ oxidoreductase | H+ + NADPH + 15-methyl-3-oxo-hexa-decanoyl-ACP ⇌ NADP + 15-methyl-3-hydroxy-hexa-decanoyl-ACP | cytosol | 1.1.1.100 | CP036170_1_589 | -
rxn05410_c0: 4-methyl-3-oxo-pentanoyl-ACP:NADP+ oxidoreductase | H+ + NADPH + 4-methyl-3-oxo-pentanoyl-ACP ⇌ NADP + 4-methyl-3-hydroxy-pentanoyl-ACP | cytosol | 1.1.1.100 | CP036170_1_589 | -
rxn05414_c0: 6-methyl-3-oxo-heptanoyl-ACP:NADP+ oxidoreductase | H+ + NADPH + 6-methyl-3-oxo-heptanoyl-ACP ⇌ NADP + 6-methyl-3-hydroxy-heptanoyl-ACP | cytosol | 1.1.1.100 | CP036170_1_589 | -
rxn05418_c0: 8-methyl-3-oxo-nonanoyl-ACP:NADP+ oxidoreductase | H+ + NADPH + 8-methyl-3-oxo-nonanoyl-ACP ⇌ NADP + 8-methyl-3-hydroxy-nonanoyl-ACP | cytosol | 1.1.1.100 | CP036170_1_589 | -
rxn05422_c0: 10-methyl-3-oxo-undecanoyl-ACP:NADP+ oxidoreductase | H+ + NADPH + 10-methyl-3-oxo-undecanoyl-ACP ⇌ NADP + 10-methyl-3-hydroxy-undecanoyl-ACP | cytosol | 1.1.1.100 | CP036170_1_589 | -
rxn05426_c0: 12-methyl-3-oxo-tridecanoyl-ACP:NADP+ oxidoreductase | H+ + NADPH + 12-methyl-3-oxo-tridecanoyl-ACP ⇌ NADP + 12-methyl-3-hydroxy-tridecanoyl-ACP | cytosol | 1.1.1.100 | CP036170_1_589 | -
rxn05430_c0: 14-methyl-3-oxo-pentadecanoyl-ACP:NADP+ oxidoreductase | H+ + NADPH + 14-methyl-3-oxo-pentadecanoyl-ACP ⇌ NADP + 14-methyl-3-hydroxy-pentadecanoyl-ACP | cytosol | 1.1.1.100 | CP036170_1_589 | -
rxn05461_c0: 3-Hydroxyoctodecanoyl-ACP:NADP+ oxidoreductase | H+ + NADPH + 3-Oxooctodecanoyl-ACP ⇌ NADP + 3-Hydroxyoctodecanoyl-ACP | cytosol | 1.1.1.100 | CP036170_1_589 | -
rxn05994_c0: acyl-[acyl-carrier-protein]:NAD+ oxidoreductase | H+ + NADH + trans-2,3-Dehydroacyl-[acyl-carrier protein] → NAD + Acyl-[acyl-carrier protein] | cytosol | 1.3.1.9 | CP036170_1_591 | -
rxn06698_c0: (3R)-3-Hydroxypalmitoyl-[acyl-carrier protein] hydro-lyase | R-3-hydroxypalmitoyl-acyl-carrierprotein- ⇌ H2O + 2-Hexadecenoyl-[acyl-carrier protein] | cytosol | 4.2.1.59 | - | -
rxn07579_c0: rxn07579 | H+ + NADH + (2E)-Octadecenoyl-[acp] → NAD + Stearoyl-[acyl-carrier protein] | cytosol | 1.3.1.9 | CP036170_1_591 | -
rxn07997_c0: 3-oxoacyl-[acyl-carrier-protein] synthase (n-C12:1) | H+ + Malonyl-acyl-carrierprotein- + cis-dec-3-enoyl-[acyl-carrier protein] → CO2 + ACP + 3-oxo-cis-dodec-5-enoyl-[acyl-carrier protein] | cytosol | 2.3.1.179, 2.3.1.41 | CP036170_1_588 | -
rxn07987_c0: 3-oxoacyl-[acyl-carrier-protein] reductase (n-C12:1) | H+ + NADPH + 3-oxo-cis-dodec-5-enoyl-[acyl-carrier protein] ⇌ NADP + (R)-3-hydroxy-cis-dodec-5-enoyl-[acyl-carrier protein] | cytosol | 1.1.1.100 | CP036170_1_589 | -
rxn07976_c0: 3-hydroxyacyl-[acyl-carrier-protein] dehydratase (n-C12:1) | (R)-3-hydroxy-cis-dodec-5-enoyl-[acyl-carrier protein] → H2O + trans-3-cis-5-dodecenoyl-[acyl-carrier protein] | cytosol | 4.2.1.59 | - | -
rxn08386_c0: enoyl-[acyl-carrier-protein] reductase (NADH) (n-C12:1) | H+ + NADH + trans-3-cis-5-dodecenoyl-[acyl-carrier protein] ⇌ NAD + cis-dodec-5-enoyl-[acyl-carrier protein] | cytosol | 1.3.1.9 | CP036170_1_591 | -
rxn07998_c0: 3-oxoacyl-[acyl-carrier-protein] synthase (n-C14:1) | H+ + Malonyl-acyl-carrierprotein- + cis-dodec-5-enoyl-[acyl-carrier protein] → CO2 + ACP + 3-oxo-cis-myristol-7-eoyl-[acyl-carrier protein] | cytosol | 2.3.1.179, 2.3.1.41 | CP036170_1_588 | -
rxn07989_c0: 3-oxoacyl-[acyl-carrier-protein] reductase (n-C14:1) | H+ + NADPH + 3-oxo-cis-myristol-7-eoyl-[acyl-carrier protein] ⇌ NADP + (R)-3-hydroxy-cis-myristol-7-eoyl-[acyl-carrier protein] | cytosol | 1.1.1.100 | CP036170_1_589 | -
rxn07977_c0: 3-hydroxyacyl-[acyl-carrier-protein] dehydratase (n-C14:1) | (R)-3-hydroxy-cis-myristol-7-eoyl-[acyl-carrier protein] → H2O + trans-3-cis-7-myristoleoyl-[acyl-carrier protein] | cytosol | 4.2.1.59 | - | -
rxn08390_c0: enoyl-[acyl-carrier-protein] reductase (NADH) (n-C14:1) | H+ + NADH + trans-3-cis-7-myristoleoyl-[acyl-carrier protein] ⇌ NAD + Tetradecenoyl-ACP | cytosol | 1.3.1.9 | CP036170_1_591 | -
rxn08000_c0: 3-oxoacyl-[acyl-carrier-protein] synthase (n-C16:1) | H+ + Malonyl-acyl-carrierprotein- + Tetradecenoyl-ACP → CO2 + ACP + 3-oxo-cis-palm-9-eoyl-[acyl-carrier protein] | cytosol | 2.3.1.179, 2.3.1.41 | CP036170_1_588 | -
rxn07991_c0: 3-oxoacyl-[acyl-carrier-protein] reductase (n-C16:1) | H+ + NADPH + 3-oxo-cis-palm-9-eoyl-[acyl-carrier protein] ⇌ NADP + (R)-3-hydroxy-cis-palm-9-eoyl-[acyl-carrier protein] | cytosol | 1.1.1.100 | CP036170_1_589 | -
rxn07978_c0: 3-hydroxyacyl-[acyl-carrier-protein] dehydratase (n-C16:1) | (R)-3-hydroxy-cis-palm-9-eoyl-[acyl-carrier protein] → H2O + trans-3-cis-9-palmitoleoyl-[acyl-carrier protein] | cytosol | 4.2.1.59 | - | -
rxn08394_c0: enoyl-[acyl-carrier-protein] reductase (NADH) (n-C16:1) | H+ + NADH + trans-3-cis-9-palmitoleoyl-[acyl-carrier protein] ⇌ NAD + Hexadecenoyl-ACP | cytosol | 1.3.1.9 | CP036170_1_591 | -
rxn08002_c0: 3-oxoacyl-[acyl-carrier-protein] synthase (n-C18:1) | H+ + Malonyl-acyl-carrierprotein- + Hexadecenoyl-ACP → CO2 + ACP + 3-oxo-cis-vacc-11-enoyl-[acyl-carrier protein] | cytosol | 2.3.1.179, 2.3.1.41 | CP036170_1_588 | -
rxn07993_c0: 3-oxoacyl-[acyl-carrier-protein] reductase (n-C18:1) | H+ + NADPH + 3-oxo-cis-vacc-11-enoyl-[acyl-carrier protein] ⇌ NADP + (R)-3-hydroxy-cis-vacc-11-enoyl-[acyl-carrier protein] | cytosol | 1.1.1.100 | CP036170_1_589 | -
rxn07980_c0: 3-hydroxyacyl-[acyl-carrier-protein] dehydratase (n-C18:1) | (R)-3-hydroxy-cis-vacc-11-enoyl-[acyl-carrier protein] → H2O + trans-3-cis-11-vacceoyl-[acyl-carrier protein] | cytosol | 4.2.1.59 | - | -
rxn08398_c0: enoyl-[acyl-carrier-protein] reductase (NADH) (n-C18:1) | H+ + NADH + trans-3-cis-11-vacceoyl-[acyl-carrier protein] ⇌ NAD + Octadecenoyl-ACP | cytosol | 1.3.1.9 | CP036170_1_591 | -
rxn13667_c0: b-ketoacyl synthetase (Iso-C14:0) | 12 H+ + 8 NADPH + 4 Malonyl-acyl-carrierprotein- + Iso-C6:0 ACP → 4 H2O + 4 CO2 + 8 NADP + 4 ACP + Iso-C14:0 ACP | cytosol | 2.3.1.179, 2.3.1.41 | CP036170_1_588 | -
rxn13668_c0: b-ketoacyl synthetase (Iso-C15:0) | 12 H+ + 8 NADPH + 4 Malonyl-acyl-carrierprotein- + Iso-C7:0 ACP → 4 H2O + 4 CO2 + 8 NADP + 4 ACP + iso-C15:0 ACP | cytosol | 2.3.1.179, 2.3.1.41 | CP036170_1_588 | -
rxn13669_c0: b-ketoacyl synthetase (C15:0) | 15 H+ + 10 NADPH + 5 Malonyl-acyl-carrierprotein- + Fatty Acid (n-C5:0 ACP) → 5 H2O + 5 CO2 + 10 NADP + 5 ACP + pentadecanoyl-ACP (n-C15:0ACP) | cytosol | 2.3.1.179, 2.3.1.41 | CP036170_1_588 | -
rxn13671_c0: b-ketoacyl synthetase (Iso-C16:0) | 15 H+ + 10 NADPH + 5 Malonyl-acyl-carrierprotein- + Iso-C6:0 ACP → 5 H2O + 5 CO2 + 10 NADP + 5 ACP + Iso-C16:0 ACP | cytosol | 2.3.1.179, 2.3.1.41 | CP036170_1_588 | -
rxn13673_c0: b-ketoacyl synthetase (C17:0) | 18 H+ + 12 NADPH + 6 Malonyl-acyl-carrierprotein- + Fatty Acid (n-C5:0 ACP) → 6 H2O + 6 CO2 + 12 NADP + 6 ACP + heptadecanoyl-ACP (n-C17:0ACP) | cytosol | 2.3.1.179, 2.3.1.41 | CP036170_1_588 | -

Genes: CP036170_1_1381, CP036170_1_591, CP036170_1_589, CP036170_1_588, CP036170_1_593